pyrimidine deoxyribonucleotides de novo biosynthesis III in an organism or community that the file does not name
Subsystem of GCA_000024265.1 (dienerlab/2026_strain_course), a genome-scale metabolic model of an organism or community that the file does not name. It holds 19 reactions and 4 genes.

- H2O + ATP → Phosphate + H+ + ADP in the cytosol. ATP phosphohydrolase (protein-secreting) (EC 7.1.2.2), encoded by CP001726_1_1042. KEGG R00086; MetaNetX MNXR96131.
- ATP + 2'-Deoxy-5-hydroxymethylcytidine-5'-diphosphate ⇌ ADP + 2'-Deoxy-5-hydroxymethylcytidine-5'-triphosphate in the cytosol. ATP:2'-deoxy-5-hydroxymethylcytidine-5'-diphosphate phosphotransferase (EC 2.7.4.6), no gene assigned. KEGG R00139; MetaNetX MNXR106405.
- ATP + UDP ⇌ ADP + UTP in the cytosol. ATP:UDP phosphotransferase (EC 2.7.4.6), no gene assigned. KEGG R00156; MetaNetX MNXR101935.
- ATP + GDP ⇌ ADP + GTP in the cytosol. ATP:GDP phosphotransferase (EC 2.7.4.6), no gene assigned. KEGG R00330; MetaNetX MNXR96119.
- ATP + NDP ⇌ ADP + NTP in the cytosol. ATP:nucleoside-diphosphate phosphotransferase (EC 2.7.4.6), no gene assigned. KEGG R00331; MetaNetX MNXR106478.
- ATP + CDP ⇌ ADP + CTP in the cytosol. ATP:CDP phosphotransferase (EC 2.7.4.6), no gene assigned. KEGG R00570; MetaNetX MNXR101936.
- ATP + IDP ⇌ ADP + ITP in the cytosol. ATP:IDP phosphotransferase (EC 2.7.4.6), no gene assigned. KEGG R00722; MetaNetX MNXR101941.
- ATP + dTDP ⇌ ADP + TTP in the cytosol. ATP:dTDP phosphotransferase (EC 2.7.4.6), no gene assigned. KEGG R02093; MetaNetX MNXR101937.
- ATP + dIDP ⇌ ADP + dITP in the cytosol. ATP:dIDP phosphotransferase (EC 2.7.4.6), no gene assigned. KEGG R03530; MetaNetX MNXR101934.
- FADH2 + 5-10-Methylenetetrahydrofolate + dUMP → H+ + FAD + Tetrahydrofolate + dTMP in the cytosol. 5,10-methylenetetrahydrofolate,NADPH:dUMP C-methyltransferase (EC 2.1.1.148), encoded by CP001726_1_1126.
- ATP + dADP ⇌ ADP + dATP in the cytosol. ATP:dADP phosphotransferase (EC 2.7.4.6), no gene assigned. KEGG R01137; MetaNetX MNXR101940.
- ATP + dGDP ⇌ ADP + dGTP in the cytosol. ATP:dGDP phosphotransferase (EC 2.7.4.6), no gene assigned. KEGG R01857; MetaNetX MNXR96118.
- ATP + dCDP ⇌ ADP + dCTP in the cytosol. ATP:dCDP phosphotransferase (EC 2.7.4.6), no gene assigned. KEGG R02326; MetaNetX MNXR101939.
- ATP + dUDP ⇌ ADP + dUTP in the cytosol. ATP:dUDP phosphotransferase (EC 2.7.4.6), no gene assigned. KEGG R02331; MetaNetX MNXR101938.
- ADP + trdrd → H2O + dADP + trdox in the cytosol. 2'-Deoxyadenosine 5'-diphosphate:oxidized-thioredoxin 2'-oxidoreductase (EC 1.17.4.1), encoded by CP001726_1_2284 and CP001726_1_2285. KEGG R02017; MetaNetX MNXR104060.
- H2O + trdox + 2'-Deoxyribonucleoside diphosphate ⇌ trdrd + Ribonucleoside diphosphate in the cytosol. 2'-Deoxyribonucleoside diphosphate:oxidized-thioredoxin 2'-oxidoreductase (EC 1.17.4.1), encoded by CP001726_1_2284 and CP001726_1_2285. KEGG R04294; MetaNetX MNXR108790.
- GDP + trdrd → H2O + dGDP + trdox in the cytosol. 2'-Deoxyguanosine 5'-diphosphate:oxidized-thioredoxin 2'-oxidoreductase (EC 1.17.4.1), encoded by CP001726_1_2284 and CP001726_1_2285. KEGG R02019; MetaNetX MNXR104062.
- UDP + trdrd → H2O + dUDP + trdox in the cytosol. 2'-Deoxyuridine 5'-diphosphate:oxidized-thioredoxin 2'-oxidoreductase (EC 1.17.4.1), encoded by CP001726_1_2284 and CP001726_1_2285. KEGG R02018; MetaNetX MNXR104066.
- CDP + trdrd → H2O + dCDP + trdox in the cytosol. 2'-Deoxycytidine diphosphate:oxidized-thioredoxin 2'-oxidoreductase (EC 1.17.4.1), encoded by CP001726_1_2284 and CP001726_1_2285. KEGG R02024; MetaNetX MNXR104064.

Genes: CP001726_1_1042, CP001726_1_1126, CP001726_1_2284, CP001726_1_2285